One subsystem of SRR22360828_bin.6 (ParkinsonLab/Chicken_microbiome), a genome-scale metabolic model of an organism or community that the file does not name: 5 reactions and 1 gene.

1. alpha-D-Glucose 1-phosphate 1,6-phosphomutase, EC 5.4.2.2, 2.7.5.1
   Glucose-1-phosphate <-> D-glucose-6-phosphate  (cytosol)
   Genes: k141_55032_2092_530
   KEGG R08639; MetaNetX MNXR102548

2. D-Ribose 1,5-phosphomutase, EC 5.4.2.2, 2.7.5.1
   Ribose 1-phosphate <-> ribose-5-phosphate  (cytosol)
   Genes: k141_55032_2092_530
   MetaNetX MNXR106810

3. alpha-D-Hexose 1-phosphate 1,6-phosphomutase, EC 5.4.2.2, 2.7.5.1
   alpha-D-Hexose 1-phosphate <-> alpha-D-Hexose 6-phosphate  (cytosol)
   Genes: k141_55032_2092_530
   KEGG R03319; MetaNetX MNXR108091

4. alpha-D-glucose 1,6-phosphomutase, EC 5.4.2.2, 2.7.5.1
   Glucose-1-phosphate <-> beta-D-Glucose 6-phosphate  (cytosol)
   Genes: k141_55032_2092_530

5. D-Ribose 1,5-phosphomutase, EC 5.4.2.2, 2.7.5.1
   Ribose 1-phosphate <-> alpha-D-Ribose 5-phosphate  (cytosol)
   Genes: k141_55032_2092_530

Subsystem: GDP-glucose biosynthesis